One subsystem of Path2Models BMID000000141905, a genome-scale metabolic model of Halorhodospira halophila (strain DSM 244 / SL1): 1 reaction and 4 genes.
The model assigns no subsystems; reactions are grouped by the KEGG pathway of their KEGG reaction, so a group may be only a fragment of its pathway. Arrows are two-way because the pipeline did not curate directions.

1. (1S,2R)-1-C-(indol-3-yl)glycerol 3-phosphate D-glyceraldehyde-3-phosphate-lyase, EC 4.1.2.8, 4.2.1.20
   indole + D-glyceraldehyde 3-phosphate <-> (1S,2R)-1-C-(indol-3-yl)glycerol 3-phosphate(2-)  (intracellular)
   Genes: Hhal_1803 or MetaCyc_GI3I_1683_MONOMER or MetaCyc_GI3I_1849_MONOMER or MetaCyc_GI3I_1850_MONOMER

Subsystem: Benzoxazinoid biosynthesis